Path2Models BMID000000140279: Phenylalanine, tyrosine and tryptophan biosynthesis
Organism: Mycobacterium bovis BCG str. Mexico
29 reactions and 41 genes.
The model assigns no subsystems; reactions are grouped by the KEGG pathway of their KEGG reaction, so a group may be only a fragment of its pathway. Arrows are two-way because the pipeline did not curate directions.

reaction | equation | compartment | EC | gene rule | PMID
L-serine hydro-lyase [adding 1-C-(indol-3-yl)glycerol 3-phosphate; L-tryptophan and glyceraldehyde-3-phosphate-forming] | H2O + D-glyceraldehyde 3-phosphate + L-tryptophan zwitterion ⇌ L-serine + (1S,2R)-1-C-(indol-3-yl)glycerol 3-phosphate(2-) | intracellular | 4.2.1.20 | BCGMEX_1622 or BCGMEX_1623 or MetaCyc_GJXR_1644_MONOMER | -
(1S,2R)-1-C-(indol-3-yl)glycerol 3-phosphate D-glyceraldehyde-3-phosphate-lyase | indole + D-glyceraldehyde 3-phosphate ⇌ (1S,2R)-1-C-(indol-3-yl)glycerol 3-phosphate(2-) | intracellular | 4.1.2.8, 4.2.1.20 | BCGMEX_1623 or MetaCyc_GJXR_1644_MONOMER or MetaCyc_GJXR_1645_MONOMER | -
1-(2-Carboxyphenylamino)-1-deoxy-D-ribulose-5-phosphate carboxy-lyase(cyclizing) | H(+) + 1-(2-carboxylatophenylamino)-1-deoxy-D-ribulose 5-phosphate(3-) ⇌ CO(2) + H2O + (1S,2R)-1-C-(indol-3-yl)glycerol 3-phosphate(2-) | intracellular | 4.1.1.48 | BCGMEX_1621 or MetaCyc_GJXR_1643_MONOMER | -
prephenate hydro-lyase (decarboxylating; phenylpyruvate-forming) | H(+) + prephenate ⇌ CO(2) + H2O + keto-phenylpyruvate | intracellular | 1.3.1.12, 4.2.1.51, 4.2.1.91 | BCGMEX_3902c or MetaCyc_GJXR_3952_MONOMER | -
L-arogenate hydro-lyase (decarboxylating; L-phenylalanine-forming) | H(+) + L-arogenate(1-) ⇌ CO(2) + H2O + L-phenylalanine | intracellular | 4.2.1.51, 4.2.1.91 | BCGMEX_3902c | -
Prephenate:NAD+ oxidoreductase(decarboxylating) | prephenate + NAD(+) ⇌ NADH(2-) + CO(2) + 3-(4-hydroxyphenyl)pyruvate | intracellular | 1.3.1.12, 1.3.1.43, 1.3.1.52 | BCGMEX_3814 or MetaCyc_GJXR_3861_MONOMER | -
L-tyrosine:2-oxoglutarate aminotransferase | 2-oxoglutarate + L-tyrosine zwitterion ⇌ 3-(4-hydroxyphenyl)pyruvate + L-glutamate | intracellular | 2.6.1.1, 2.6.1.5, 2.6.1.57, 2.6.1.9 | BCGMEX_1610 or BCGMEX_2237c or BCGMEX_3834 or MetaCyc_GJXR_3883_MONOMER | -
Prephenate:NADP+ oxidoreductase(decarboxylating) | CO(2) + 3-(4-hydroxyphenyl)pyruvate + NADPH ⇌ NADP(+) + prephenate | intracellular | 1.3.1.13, 1.3.1.43 | BCGMEX_3814 or MetaCyc_GJXR_3861_MONOMER | -
Shikimate:NADP+ 3-oxidoreductase | H(+) + NADPH + 3-Dehydroshikimate ⇌ NADP(+) + shikimate | intracellular | 1.1.1.25, 1.1.1.282 | BCGMEX_2568c or MetaCyc_GJXR_2602_MONOMER | -
ATP:shikimate 3-phosphotransferase | H(+) + 3-phosphoshikimate + ADP ⇌ ATP + shikimate | intracellular | 2.7.1.71 | BCGMEX_2553c or MetaCyc_GJXR_2587_MONOMER | -
Shikimate:pyrroloquinoline-quinone 3-oxidoreductase | 3-Dehydroshikimate + pyrroloquinoline quinol(3-) ⇌ pyrroloquinoline quinone + shikimate | intracellular | 1.1.5.8, 1.1.99.25 | BCGMEX_2568c | -
shikimate:NAD+ 3-oxidoreductase | H(+) + NADH(2-) + 3-Dehydroshikimate ⇌ shikimate + NAD(+) | intracellular | 1.1.1.-, 1.1.1.25, 1.1.1.282 | BCGMEX_2568c | -
L-phenylalanine:NAD+ oxidoreductase (deaminating) | H2O + NAD(+) + L-phenylalanine ⇌ H(+) + NADH(2-) + NH4(+) + keto-phenylpyruvate | intracellular | 1.4.1.20, 1.4.1.9 | BCGMEX_1610 or BCGMEX_2237c or BCGMEX_3834 | -
chorismate pyruvate-lyase (amino-accepting; anthranilate-forming) | H(+) + anthranilate + H2O + pyruvate ⇌ NH4(+) + chorismate(2-) | intracellular | 4.1.3.27 | BCGMEX_1619 | -
5-O-(1-Carboxyvinyl)-3-phosphoshikimate phosphate-lyase (chorismate-forming) | chorismate(2-) + phosphate ⇌ 5-O-(1-carboxylatovinyl)-3-phosphonatoshikimate | intracellular | 4.2.3.5 | BCGMEX_2554c or MetaCyc_GJXR_2588_MONOMER | -
Phosphoenolpyruvate:3-phosphoshikimate 5-O-(1-carboxyvinyl)-transferase | 3-phosphoshikimate + phosphoenolpyruvate ⇌ 5-O-(1-carboxylatovinyl)-3-phosphonatoshikimate + phosphate | intracellular | 2.5.1.19 | BCGMEX_3255 or BCGMEX_3348 or MetaCyc_GJXR_3298_MONOMER or MetaCyc_GJXR_3391_MONOMER | -
Chorismate pyruvate-lyase (amino-accepting) | H(+) + anthranilate + pyruvate + L-glutamate ⇌ chorismate(2-) + L-glutamine zwitterion | intracellular | 4.1.3.27 | BCGMEX_1619 or MetaCyc_GJXR_1641_MONOMER or MetaCyc_GJXR_3003_MONOMER | -
Chorismate pyruvatemutase | chorismate(2-) ⇌ prephenate | intracellular | 5.4.99.5 | BCGMEX_0973c or BCGMEX_1903c or MetaCyc_GJXR_1927_MONOMER | -
L-Phenylalanine:oxygen oxidoreductase (deaminating) | H2O + dioxygen + L-phenylalanine ⇌ NH4(+) + keto-phenylpyruvate + hydrogen peroxide | intracellular | 1.4.3.2 | BCGMEX_1610 or BCGMEX_2237c or BCGMEX_3834 | -
L-Tyrosine:oxygen oxidoreductase (deaminating) | H(+) + H2O + dioxygen + L-tyrosine zwitterion ⇌ H(+) + NH4(+) + 3-(4-hydroxyphenyl)pyruvate + hydrogen peroxide | intracellular | 1.4.3.2 | BCGMEX_1610 or BCGMEX_2237c or BCGMEX_3834 | -
L-tyrosine:pyruvate aminotransferase | pyruvate + L-tyrosine zwitterion ⇌ 3-(4-hydroxyphenyl)pyruvate + L-alanine zwitterion | intracellular | 2.6.1.58 | BCGMEX_1610 or BCGMEX_2237c or BCGMEX_3834 | -
L-phenylalanine:pyruvate aminotransferase | pyruvate + L-phenylalanine ⇌ keto-phenylpyruvate + L-alanine zwitterion | intracellular | 2.6.1.58 | BCGMEX_1610 or BCGMEX_2237c or BCGMEX_3834 | -
L-Phenylalanine:2-oxoglutarate aminotransferase | 2-oxoglutarate + L-phenylalanine ⇌ keto-phenylpyruvate + L-glutamate | intracellular | 2.6.1.1, 2.6.1.24, 2.6.1.42, 2.6.1.5, 2.6.1.57, 2.6.1.58, 2.6.1.60, 2.6.1.7, 2.6.1.9 | BCGMEX_1610 or BCGMEX_2237c or BCGMEX_3834 or MetaCyc_GJXR_350_MONOMER or MetaCyc_GJXR_3670_MONOMER or MetaCyc_GJXR_3883_MONOMER | -
L-serine hydro-lyase (adding indole; L-tryptophan-forming) | H2O + L-tryptophan zwitterion ⇌ indole + L-serine | intracellular | 4.2.1.122, 4.2.1.20 | BCGMEX_1622 or BCGMEX_1623 or MetaCyc_GJXR_1644_MONOMER | -
Phosphoenolpyruvate:D-erythrose-4-phosphate C-(1-carboxyvinyl)transferase (phosphate hydrolysing, 2-carboxy-2-oxoethyl-forming) | H2O + D-erythrose 4-phosphate(2-) + phosphoenolpyruvate ⇌ 7-phospho-2-dehydro-3-deoxy-D-arabino-heptonate + phosphate | intracellular | 2.5.1.54, 4.1.2.15 | BCGMEX_2180c or MetaCyc_GJXR_2205_MONOMER | -
2-Dehydro-3-deoxy-D-arabino-heptonate 7-phosphate phosphate-lyase (cyclyzing) | (-)-3-dehydroquinate + phosphate ⇌ 7-phospho-2-dehydro-3-deoxy-D-arabino-heptonate | intracellular | 4.2.3.4, 4.6.1.3 | BCGMEX_2552c or MetaCyc_GJXR_2586_MONOMER | -
N-(5-Phospho-D-ribosyl)anthranilate:pyrophosphate phosphoribosyl-transferase | anthranilate + 5-phosphoribosyl diphosphate ⇌ diphosphate(3-) + N-(5-phosphonato-beta-D-ribosyl)anthranilate | intracellular | 2.4.2.18 | BCGMEX_2195c or MetaCyc_GJXR_2220_MONOMER | -
N-(5-Phospho-beta-D-ribosyl)anthranilate ketol-isomerase | N-(5-phosphonato-beta-D-ribosyl)anthranilate ⇌ 1-(2-carboxylatophenylamino)-1-deoxy-D-ribulose 5-phosphate(3-) | intracellular | 5.3.1.24 | BCGMEX_1613 or MetaCyc_GJXR_1643_MONOMER | -
3-Dehydroquinate hydro-lyase | H2O + 3-Dehydroshikimate ⇌ (-)-3-dehydroquinate | intracellular | 4.2.1.10 | BCGMEX_2551c or MetaCyc_GJXR_2585_MONOMER | -